Pentose phosphate pathway in Bifidobacterium boum DSM 20432
Subsystem of AGORA 1.03 Bifidobacterium boum DSM 20432, a genome-scale metabolic model of Bifidobacterium boum DSM 20432. It holds 16 reactions and 12 genes.

reaction | equation | compartment | EC | gene rule | PMID
Sedoheptulose 1,7-bisphosphate D-glyceraldehyde-3-phosphate-lyase | Sedoheptulose 1,7-bisphosphate <=> Dihydroxyacetone phosphate + D-Erythrose 4-phosphate | cytosol | 4.1.2, 4.1.2.13 | g.239935.CDS.1662 | -
Transaldolase | Glyceraldehyde 3-phosphate + Sedoheptulose 7-phosphate <=> D-Erythrose 4-phosphate + D-Fructose 6-phosphate | cytosol | 2.2.1.2 | g.239935.CDS.567 | -
Transketolase | D-Erythrose 4-phosphate + D-xylulose 5-phosphate(2-) <=> D-Fructose 6-phosphate + Glyceraldehyde 3-phosphate | cytosol | 2.2.1.1 | g.239935.CDS.901 | -
phosphoketolase | phosphate + D-xylulose 5-phosphate(2-) <=> Acetyl phosphate + Glyceraldehyde 3-phosphate + H2O | cytosol | - | - | -
Transketolase | alpha-D-Ribose 5-phosphate + D-xylulose 5-phosphate(2-) <=> Glyceraldehyde 3-phosphate + Sedoheptulose 7-phosphate | cytosol | 2.2.1.1 | g.239935.CDS.901 | -
beta-D-Glucose-6-phosphateNADP+ 1-oxoreductase | beta-D-glucose 6-phosphate + NADP+ <=> 6-phospho-D-glucono-1,5-lactone + H+ + NADPH | cytosol | 1.1.1.363, 1.1.1.49 | g.239935.CDS.1502 | -
Glucose 6-Phosphate Dehydrogenase | D-Glucose 6-phosphate + NADP+ <=> 6-phospho-D-glucono-1,5-lactone + H+ + NADPH | cytosol | 1.1.1.363, 1.1.1.49 | g.239935.CDS.1502 | -
6-Phosphogluconolactonase | 6-phospho-D-glucono-1,5-lactone + H2O => 6-Phospho-D-gluconate + H+ | cytosol | 3.1.1.31 | g.239935.CDS.1140 | -
Phosphogluconate Dehydrogenase | 6-Phospho-D-gluconate + NADP+ => CO2 + NADPH + D-ribulose 5-phosphate(2-) | cytosol | 1.1.1.351, 1.1.1.44 | g.239935.CDS.1020 | -
D-ribulokinase (reversible) | ATP + D-ribulose <=> ADP + H+ + D-ribulose 5-phosphate(2-) | cytosol | 2.7.1.16, 2.7.1.47 | g.239935.CDS.576 | -
Ribulose 5-Phosphate 3-Epimerase | D-ribulose 5-phosphate(2-) <=> D-xylulose 5-phosphate(2-) | cytosol | 5.1.3.1 | g.239935.CDS.112 or g.239935.CDS.239 | -
Ribose-5-Phosphate Isomerase | alpha-D-Ribose 5-phosphate <=> D-ribulose 5-phosphate(2-) | cytosol | 5.3.1.6 | g.239935.CDS.1016 | -
phosphogluconate dehydrogenase, NAD-dependent | 6-Phospho-D-gluconate + NAD+ => CO2 + NADH + D-ribulose 5-phosphate(2-) | cytosol | - | g.239935.CDS.1020 | -
Phosphopentomutase | alpha-D-Ribose 1-phosphate <=> alpha-D-Ribose 5-phosphate | cytosol | 5.4.2, 5.4.2.2, 5.4.2.7 | - | -
Phosphoribosylpyrophosphate Synthetase | ATP + alpha-D-Ribose 5-phosphate <=> AMP + H+ + 5-Phospho-alpha-D-ribose 1-diphosphate | cytosol | 2.7.6.1 | g.239935.CDS.1772 or g.239935.CDS.846 | -
Ribokinase | ATP + D-ribose => ADP + H+ + alpha-D-Ribose 5-phosphate | cytosol | 2.7.1.15 | - | -